AGORA2 Salmonella enterica subsp enterica serovar Agona str 68 U 05: Xenobiotics metabolism
Organism: Salmonella enterica subsp enterica serovar Agona str 68 U 05
45 reactions and 41 genes.

1. alcophosphamide:NAD+ oxidoreductase (APOR)
   Aldophosphamide + H+ + NADH <=> Alcophosphamide + NAD+  (cytosol)
   Genes: SA68_RS19375 or WP_000864936.1 or SA68_RS18455 or SA68_RS27180 or WP_000152567.1

2. 2-carboxybenzaldehyde dehydrogenase (CBZALDDH)
   H2O + NAD+ + o-Formylbenzoic acid <=> 2 H+ + NADH + Phthalate  (cytosol)
   Genes: SA68_RS12890 or WP_000799940.1 or WP_001289141.1

3. 2-Hydroxy-6-oxo-6-(2-carboxyphenyl)-hexa-2,4-dienoate hydrolase (HOHDNTH)
   2-Hydroxy-6-oxo-6-(2-carboxyphenyl)-hexa-2,4-dienoate + H2O <=> H+ + 2-Oxopent-4-enoate + Phthalate  (cytosol)
   Genes: SA68_RS21670 or WP_001098923.1

4. 2-Hydroxy-6-oxo-(2-aminophenyl)-hexa-2,4-dienoate benzoylhydrolase (HOAPHDBH)
   2-Hydroxy-6-oxo-(2-aminophenyl)-hexa-2,4-dienoate + H2O <=> anthranilate + H+ + 2-Oxopent-4-enoate  (cytosol)
   Genes: SA68_RS21670 or WP_001098923.1

5. 2-Hydroxy-6-oxo-octa-2,4-dienoate acylhydrolase (HOODAH)
   2-Hydroxy-6-oxo-octa-2,4-dienoate + H2O <=> H+ + 2-Oxopent-4-enoate + Propionate  (cytosol)
   Genes: SA68_RS21670 or WP_001098923.1

6. Cyclohexylamine:oxygen oxidoreductase (deaminating) (CHAOR)
   Cyclohexylamine + H2O + O2 => Cyclohexanone + Hydrogen peroxide + Ammonium  (cytosol)
   Genes: WP_000989185.1 or SA68_RS14545

7. cyclohexane-1,2-dione acylhydrolase (decyclizing) (CHDAH)
   6-Oxohexanoate + H+ <=> Cyclohexan-1,2-dione + H2O  (cytosol)
   Genes: SA68_RS25360

8. Cyanohydrin benzaldehyde-lyase (CHNZALDL)
   Cyanohydrin <=> hydrogen cyanide + Ketone  (cytosol)
   Genes: WP_001186148.1

9. cis-2-Chloro-4-carboxymethylenebut-2-en-1,4-olide cis-trans-isomerase (CLCMBCT)
   cis-2-Chlorodienelactone <=> trans-2-Chlorodienelactone  (cytosol)
   Genes: SA68_RS25355

10. cis-3-Chloro-2-propene-1-ol:NAD+ oxidoreductase (CLPOR)
   cis-3-Chloro-2-propene-1-ol + NAD+ <=> cis-3-Chloroallyl aldehyde + H+ + NADH  (cytosol)
   Genes: SA68_RS27180 or WP_000864936.1 or SA68_RS18455 or WP_000152567.1 or SA68_RS19375

11. Cephalosporin-C acetylhdrolase (CSPRNAH)
   Cephalosporin C + H2O <=> Acetate + Deacetylcephalosporin C + H+  (cytosol)
   Genes: WP_000213959.1

12. 2,2-Dialkylglycine carboxylyase(amino-transferring) (DAGCL)
   2,2-Dialkylglycine + 2 H+ + Pyruvate <=> L-alanine + CO2 + Dialkyl ketone  (cytosol)
   Genes: WP_000780210.1

13. Malonyl-CoA:3,4-dichloroaniline N-malonyltransferase (DCAMT)
   3,4-Dichloroaniline + Malonyl-CoA <=> N-(3,4-Dichlorophenyl)-malonamate + CoA  (cytosol)
   Genes: WP_000200329.1 or SA68_RS19295

14. Dichloromethane chloride-lyase (chloride-hydrolysing) (DCMTHCL)
   Dichloromethane + H2O <=> 2 Hydrochloric Acid + formaldehyde  (cytosol)
   Genes: WP_000281716.1 or SA68_RS24855 or SA68_RS26430

15. formaldehyde:NAD+ oxidoreductase (mycothiol-formylating) (FALDOR)
   formaldehyde + Mycothiol + NAD+ <=> H+ + NADH + S-Formylmycothiol  (cytosol)
   Genes: SA68_RS12890 or WP_001289141.1 or WP_000799940.1

16. 5,6-dihydro-5-fluorouracil amidohydrolase (DHFUAH)
   5,6-Dihydro-5-fluorouracil + H2O <=> alpha-Fluoro-beta-ureidopropionic acid + H+  (cytosol)
   Genes: SA68_RS15080

17. 5-deoxy-5-fluorocytidine aminohydrolase (DOFCAH)
   5-Deoxy-5-fluorocytidine + H2O + H+ <=> 5-Deoxy-5-fluorouridine + Ammonium  (cytosol)
   Genes: SA68_RS10915

18. N-Formimino-L-aspartate iminohydrolase (FASPIH)
   H2O + N-Formimino-L-aspartate <=> N-Formyl-L-aspartate + Ammonium  (cytosol)
   Genes: SA68_RS10840

19. ATP:5-fluorodeoxyuridine 5-phosphotransferase (FDOUPT)
   5-Fluorodeoxyuridine + ATP <=> 5-Fluorodeoxyuridine monophosphate + ADP  (cytosol)
   Genes: WP_001173663.1

20. fluoroacetaldehyde:L-threonine aldehydetransferase (FLAALDAT)
   Fluoroacetaldehyde + L-threonine <=> 4-Fluoro-L-threonine + Acetaldehyde  (cytosol)
   Genes: WP_000588965.1

21. ATP:5-fluorouridine 5-phosphotransferase (FUDNPT)
   5-Fluorouridine + ATP <=> 5-Fluorouridine monophosphate + ADP  (cytosol)
   Genes: SA68_RS07735 or WP_000806795.1

22. 5-fluorouridine monophosphate:diphosphate phospho-alpha-D-ribosyl-transferase (FUMNPRT)
   5-Fluorouracil + H+ + 5-Phospho-alpha-D-ribose 1-diphosphate <=> 5-Fluorouridine monophosphate + Diphosphate  (cytosol)
   Genes: WP_000334205.1 or SA68_RS22065

23. ATP:guanidinoethyyl-methyl-phosphate phosphotransferase (GEMPPT)
   ATP + Guanidinoethyl methyl phosphate <=> ADP + H+ + N-Phosphoguanidinoethyl methyl phosphate  (cytosol)
   Genes: WP_000529555.1 or SA68_RS14955

24. Trichloroethanol:NAD+ Oxidoreductase (HMR_7038), EC 1.1.1.1
   Chloral Hydrate + H+ + NADH => Trichloroethanol + H2O + NAD+  (cytosol)
   Genes: SA68_RS27180 or WP_000864936.1 or SA68_RS18455 or WP_000152567.1 or SA68_RS19375

25. 4-Hydroxymethylsalicylaldehyde: NAD+ Oxidoreductase (HMSALDOR)
   2-Hydroxy-4-hydroxymethyl-benzaldehyde + H2O + NAD+ <=> 4-Hydroxymethylsalicylate + 2 H+ + NADH  (cytosol)
   Genes: WP_000799940.1 or WP_001289141.1 or SA68_RS12890

26. 1-Hydroxy-2-naphthaldehyde: NAD+ Oxidoreductase (HNALDOR)
   1-Hydroxy-2-naphthaldehyde + H2O + NAD+ <=> 1-Hydroxy-2-naphthoate + 2 H+ + NADH  (cytosol)
   Genes: WP_000799940.1 or WP_001289141.1 or SA68_RS12890

27. 2-hydroxy-6-oxocyclohexane-1-carbonyl-CoA hydrolase (decyclizing) (HOCHCCOAH)
   6-Oxo-2-hydroxycyclohexane-1-carboxyl-CoA + H2O <=> 3-Hydroxypimelyl-CoA + H+  (cytosol)
   Genes: SA68_RS25445 or WP_000425488.1

28. 6-oxocyclohex-1-ene-1-carbonyl-CoA hydrolase (decyclizing) (OCHCCOAH)
   6-Ketoxycyclohex-1-ene-1-carboxyl-CoA + 2 H2O <=> 3-Hydroxypimelyl-CoA + H+  (cytosol)
   Genes: SA68_RS21670 or WP_001098923.1

29. 4-hydroxy-5-phenyltetrahydro-1,3-oxazin-2-one:NAD+ oxidoreductase (HPTHOOR)
   4-Hydroxy-5-phenyltetrahydro-1,3-oxazin-2-one + NAD+ <=> 5-Phenyl-1,3-oxazinane-2,4-dione + H+ + NADH  (cytosol)
   Genes: WP_000152567.1 or WP_000864936.1 or SA68_RS27180 or SA68_RS18455 or SA68_RS19375

30. 3-Isopropylbut-3-enoyl-CoA thioesterase (IPBET)
   3-Isopropylbut-3-enoyl-CoA + H2O <=> 3-Isopropylbut-3-enoic acid + CoA + 2 H+  (cytosol)
   Genes: WP_000425488.1 or SA68_RS25445

31. 4-Isopropenyl-2-oxy-cyclohexanecarboxyl-CoA Hydrolase (IPOCHCCOAH)
   4-Isopropenyl-2-ketocyclohexane-1-carboxyl-CoA + H2O <=> 3-Isopropenylpimelyl-CoA + H+  (cytosol)
   Genes: SA68_RS21670 or WP_001098923.1

32. 2-Ketocyclohexane-1-carboxyl-CoA Hydrolase (KCHCCOAH)
   2-Oxocyclohexane-1-carbonyl-CoA + H2O <=> 2 H+ + Pimeloyl-CoA  (cytosol)
   Genes: WP_000425488.1 or SA68_RS25445

33. ATP:5-methyldeoxycytidine-5-phosphate phosphotransferase (MDOCPPT)
   ATP + Deoxy-5-methylcytidylate <=> 5-Methyldeoxycytidine diphosphate + ADP  (cytosol)
   Genes: WP_000224567.1

34. 3-Methylsalicylaldehyde: NAD+ Oxidoreductase (MSALDOR)
   H2O + 2-Hydroxy-3-methylbenzaldehyde + NAD+ <=> 3-Methylsalicylate + 2 H+ + NADH  (cytosol)
   Genes: WP_001289141.1 or WP_000799940.1 or SA68_RS12890

35. 1-Naphthaldehyde: NAD+ Oxidoreductase (NPTHALDOR)
   1-Naphthaldehyde + H2O + NAD+ <=> alpha-Naphthoic acid + 2 H+ + NADH  (cytosol)
   Genes: WP_000799940.1 or WP_001289141.1 or SA68_RS12890

36. 2-Naphthaldehyde: NAD+ Oxidoreductase (NPTHLTOR)
   2-Naphthaldehyde + H2O + NAD+ <=> beta-Naphthoic acid + 2 H+ + NADH  (cytosol)
   Genes: WP_001289141.1 or WP_000799940.1 or SA68_RS12890

37. 6-Oxo-2-hydroxy-7-(4-chlorophenyl)-3,8,8-trichloroocta-2E,4E,7E-trienoate hydrolase (OHTCOTH)
   6-Oxo-2-hydroxy-7-(4-chlorophenyl)-3,8,8-trichloroocta-2E,4E,7E- trienoate + H2O <=> 2-(4-Chlorophenyl)-3,3-dichloropropenoate + H+ + 2-Hydroxy-3-chloropenta-2,4-dienoate  (cytosol)
   Genes: SA68_RS21670 or WP_001098923.1

38. Penicillin hydrolase (PCNH)
   H2O + Penicillin <=> H+ + Penicilloic acid  (cytosol)
   Genes: SA68_RS15080

39. Penicillin G Hydrolase (PNCLNH)
   H2O + Penicillin G => Benzylpenicilloic acid + H+  (cytosol)
   Genes: SA68_RS15080

40. Paraoxon Hydrolase (POXNH)
   H2O + Paraoxon <=> 4-nitrophenolate + Diethylphosphoric acid + H+  (cytosol)
   Genes: SA68_RS10380 or WP_001079739.1

41. Parathion Hydrolase (PTHNH)
   H2O + Parathion <=> 4-nitrophenolate + Diethylthiophosphoric acid + H+  (cytosol)
   Genes: WP_001079739.1 or SA68_RS10380

42. 2-phenyl-1,3-propanediol monocarbamate:NAD+ oxidoreductase (PPDMCOR)
   2-Phenyl-1,3-propanediol monocarbamate + NAD+ <=> 3-Carbamoyl-2-phenylpropionaldehyde + H+ + NADH  (cytosol)
   Genes: WP_000864936.1 or SA68_RS18455 or SA68_RS27180 or WP_000152567.1 or SA68_RS19375

43. trans-3-Chloro-2-propene-1-ol:NAD+ oxidoreductase (TCLPOR)
   NAD+ + trans-3-Chloro-2-propene-1-ol <=> H+ + NADH + trans-3-Chloroallyl aldehyde  (cytosol)
   Genes: SA68_RS19375 or WP_000864936.1 or SA68_RS27180 or SA68_RS18455 or WP_000152567.1

44. 6-thioinosine 5-monophosphate:NAD+ oxidoreductase (TIMNPOR)
   6-Thioinosine 5-monophosphate + H2O + NAD+ <=> 6-Thioxanthine 5-monophosphate + H+ + NADH  (cytosol)
   Genes: WP_000944174.1

45. ATP:viomycin O-phosphotransferase (VMCNPT)
   ATP + Viomycin <=> ADP + H+ + O-Phosphoviomycin  (cytosol)
   Genes: SA68_RS17375 or WP_000002900.1